Bisphenol degradation in Burkholderia mallei (strain NCTC 10247)
Subsystem of Path2Models BMID000000140227, a genome-scale metabolic model of Burkholderia mallei (strain NCTC 10247). It holds 9 reactions and 9 genes.
The model assigns no subsystems; reactions are grouped by the KEGG pathway of their KEGG reaction, so a group may be only a fragment of its pathway. Arrows are two-way because the pipeline did not curate directions.

1. 2,4'-dihydroxyacetophenone oxidoreductase (C-C-bond-cleaving) (MNXR7540_i), EC 1.13.11.41
   2 H(+) + 4-hydroxybenzoate + formate <=> 2,4'-dihydroxyacetophenone + dioxygen  (intracellular)
   Genes: BMA10247_A1459

2. R06884 (MNXR16965_i), EC 1.14.13.-
   H2O + 2,2-bis(4-hydroxyphenyl)-1-propanol + NAD(+) <=> H(+) + NADH(2-) + bisphenol A + dioxygen  (intracellular)
   Genes: BMA10247_0101 or BMA10247_A0563 or BMA10247_A2289

3. R06883 (MNXR16964_i), EC 1.14.-.-
   H2O + 1,2-bis(4-hydroxyphenyl)propan-2-ol + NAD(+) <=> H(+) + NADH(2-) + bisphenol A + dioxygen  (intracellular)
   Genes: BMA10247_A0029

4. R06888 (MNXR16969_i), EC 1.14.-.-
   H2O + 2,3-Bis(4-hydroxyphenyl)-1,2-propanediol + NAD(+) <=> H(+) + NADH(2-) + 2,2-bis(4-hydroxyphenyl)-1-propanol + dioxygen  (intracellular)
   Genes: BMA10247_A0029

5. R06891 (MNXR16972_i), EC 1.1.1.-
   H(+) + NADH(2-) + 4'-hydroxyacetophenone <=> 4-(1-hydroxyethyl)phenol + NAD(+)  (intracellular)
   Genes: BMA10247_3418 or BMA10247_A2072

6. R06890 (MNXR16971_i), EC 1.14.13.-
   H2O + NADP(+) + 4-(1-hydroxyethyl)phenol <=> H(+) + dioxygen + NADPH + 4-ethylphenol  (intracellular)
   Genes: BMA10247_0101 or BMA10247_A0563 or BMA10247_A2289

7. R09102 (MNXR18597_i), EC 1.14.-.-
   Bis(4-hydroxyphenyl)methane <=> Bis(4-hydroxyphenyl)methanol  (intracellular)
   Genes: BMA10247_A0029

8. R09104 (MNXR18599_i), EC 1.14.-.-
   4,4'-Dihydroxybenzophenone <=> 4-Hydroxyphenyl-4-hydroxybenzoate  (intracellular)
   Genes: BMA10247_A0029

9. R09105 (MNXR18600_i), EC 3.1.1.-
   H(+) + 4-hydroxybenzoate + hydroquinone <=> 4-Hydroxyphenyl-4-hydroxybenzoate + H2O  (intracellular)
   Genes: BMA10247_A0332 or BMA10247_A2316